A KEGG organism pathway
Organism: Phaeobacter inhibens 2.10 (Prokaryotes > Bacteria > Alphaproteobacteria > Phaeobacter)
Derived from the reference map by orthology, which does not show that the pathway is active here.

Reactions:
- 3-Cyano-L-alanine => gamma-Glutamyl-beta-cyanoalanine. 3-Cyano-L-alanine + L-Glutamate <=> gamma-Glutamyl-beta-cyanoalanine + H2O (R03970, EC 2.3.2.2). Catalysed by gamma-glutamyltranspeptidase / glutathione hydrolase: ggt (PGA2_c26250), PGA2_c31480.
- 3-Aminopropiononitrile => gamma-Glutamyl-beta-aminopropiononitrile. 3-Aminopropiononitrile + L-Glutamate <=> gamma-Glutamyl-beta-aminopropiononitrile + H2O (R03971, EC 2.3.2.2). Catalysed by gamma-glutamyltranspeptidase / glutathione hydrolase: ggt, PGA2_c31480.
- Dhurrin => (S)-4-Hydroxymandelonitrile. Dhurrin + H2O <=> (S)-4-Hydroxymandelonitrile + beta-D-Glucose (R10035, EC 3.2.1.21). Catalysed by beta-glucosidase: bglA (PGA2_c07620).
- Glycine <=> L-Serine. 5,10-Methylenetetrahydrofolate + Glycine + H2O <=> Tetrahydrofolate + L-Serine (R00945, EC 2.1.2.1). Catalysed by glycine hydroxymethyltransferase: glyA (PGA2_c11870), PGA2_c22590.
- Prunasin => Mandelonitrile. Prunasin + H2O <=> Mandelonitrile + D-Glucose (R02558, EC 3.2.1.21). Catalysed by beta-glucosidase: bglA.
- Amygdalin => Prunasin. Prunasin + D-Glucose <=> Amygdalin + H2O (R02985, EC 3.2.1.21). Catalysed by beta-glucosidase: bglA.
- Lotaustralin => (2R)-2-Hydroxy-2-methylbutanenitrile. Lotaustralin + H2O <=> (2R)-2-Hydroxy-2-methylbutanenitrile + beta-D-Glucose (R10039, EC 3.2.1.21). Catalysed by beta-glucosidase: bglA.
- Linamarin => Acetone cyanohydrin. Linamarin + H2O <=> Acetone cyanohydrin + beta-D-Glucose (R10040, EC 3.2.1.21). Catalysed by beta-glucosidase: bglA.

The pathway described above: Cyanoamino acid metabolism - Phaeobacter inhibens 2.10
KEGG pathway pgl00460
Class: Metabolism > Metabolism of other amino acids
